One subsystem of Methanospirillum_hungatei_JF-1 (thepanlab/ProStoichiometric), a genome-scale metabolic model of Methanospirillum hungatei: 3 reactions and 3 genes.
The model file names no subsystems; reactions are grouped by the subsystem or pathway that their identifiers have in BiGG, VMH, KEGG or MetaCyc, so a group may be only a fragment of its pathway.

- Carbon monoxide + Oxidized ferredoxin + H2O => CO2 + Reduced ferredoxin + 2 H+ in the cytosol. CO2FO, encoded by WP_011447727.1 or WP_011448296.1.
- 4.5 H+ [cytosol] + NADH [cytosol] + Ubiquinone-8 [cytosol] => 3.5 H+ [extracellular space] + NAD+ [cytosol] + Ubiquinol-8 [cytosol]. NADH dehydrogenase (ubiquinone-8 & 3.5 protons) (EC 1.6.5.3), encoded by WP_011448294.1.
- H+ + NADPH + Succinyl-CoA <=> CoA + NADP+ + Succinic semialdehyde in the cytosol. Succinyl-coA reductase (NADPH) (EC 1.2.1.76), no gene assigned.

Genes: WP_011447727.1, WP_011448296.1, WP_011448294.1

Subsystem: Oxidoreduction of electron transfer metabolites